# Cardiolipin Biosynthesis CL(a-13:0/i-22:0/i-17:0/a-17:0) (SMP0048678, PW049585)

Organism: Homo sapiens
Category: Disease

## Description
Cardiolipin (CL) is an important component of the inner mitochondrial membrane where it constitutes about 20% of the total lipid composition. It is essential for the optimal function of numerous enzymes that are involved in mitochondrial energy metabolism. (Wikipedia) Cardiolipin biosynthesis occurs mainly in the mitochondria, but there also exists an alternative synthesis route for CDP-diacylglycerol that takes place in the endoplasmic reticulum. This second route may supplement this pathway. All membrane-localized enzymes are coloured dark green in the image. First, dihydroxyacetone phosphate (or glycerone phosphate) from glycolysis is used by the cytosolic enzyme glycerol-3-phosphate dehydrogenase [NAD(+)] to synthesize sn-glycerol 3-phosphate. Second, the mitochondrial outer membrane enzyme glycerol-3-phosphate acyltransferase esterifies an acyl-group to the sn-1 position of sn-glycerol 3-phosphate to form 1-acyl-sn-glycerol 3-phosphate (lysophosphatidic acid or LPA). Third, the enzyme 1-acyl-sn-glycerol-3-phosphate acyltransferase converts LPA into phosphatidic acid (PA or 1,2-diacyl-sn-glycerol 3-phosphate) by esterifying an acyl-group to the sn-2 position of the glycerol backbone. PA is then transferred to the inner mitochondrial membrane to continue cardiolipin synthesis. Fourth, magnesium-dependent phosphatidate cytidylyltransferase catalyzes the conversion of PA into CDP-diacylglycerol. Fifth, CDP-diacylglycerol--glycerol-3-phosphate 3-phosphatidyltransferase synthesizes phosphatidylglycerophosphate (PGP). Sixth, phosphatidylglycerophosphatase and protein-tyrosine phosphatase dephosphorylates PGP to form phosphatidylglycerol (PG). Last, cardiolipin synthase catalyzes the synthesis of cardiolipin by transferring a phosphatidyl group from a second CDP-diacylglycerol to PG. It requires a divalent metal cation cofactor. Newly synthesized cardiolipins undergo remodeling, a process carried out by the enzyme tafazzin. A mutated tafazzin gene disrupts this post-synthetic remodeling and causes Barth syndrome (BTHS), an X-linked human disease (PMID: 16973164). BTHS patients seem to lack acyl specificity and consequently, many potential cardiolipin species can exist (PMID: 16226238).

## Proteins
Phosphatidate cytidylyltransferase 2 (CDS2, O95674); Cardiolipin synthase (CRLS1, Q9UJA2); CDP-diacylglycerol--glycerol-3-phosphate 3-phosphatidyltransferase, mitochondrial (PGS1, Q32NB8); Glycerol-3-phosphate acyltransferase 1, mitochondrial (GPAM, Q9HCL2); Glycerol-3-phosphate dehydrogenase [NAD(+)], cytoplasmic (GPD1, P21695); Phosphatidylglycerophosphatase and protein-tyrosine phosphatase 1 (PTPMT1, Q8WUK0); 1-acyl-sn-glycerol-3-phosphate acyltransferase epsilon (AGPAT5, Q9NUQ2)

## Metabolites
Anteisotridecanoyl-CoA; CDP-DG(a-13:0/i-22:0); CDP-DG(i-17:0/a-17:0); CL(a-13:0/i-22:0/i-17:0/a-17:0); Coenzyme A; Cytidine monophosphate; Cytidine triphosphate; Dihydroxyacetone phosphate; Glycerol 3-phosphate; Hydrogen Ion; Isodocosanoyl-CoA; LPA(a-13:0/0:0); NAD; NADH; PA(a-13:0/i-22:0); PG(a-13:0/i-22:0); PGP(a-13:0/i-22:0); Phosphate; Pyrophosphate; Water

## Steps
1. NADH + Dihydroxyacetone phosphate + Hydrogen Ion => NAD + Glycerol 3-phosphate; enzyme: Glycerol-3-phosphate dehydrogenase [NAD(+)], cytoplasmic (GPD1)
2. Anteisotridecanoyl-CoA + Glycerol 3-phosphate => Coenzyme A + LPA(a-13:0/0:0); enzyme: Glycerol-3-phosphate acyltransferase 1, mitochondrial (GPAM)
3. LPA(a-13:0/0:0) + Isodocosanoyl-CoA => Coenzyme A + PA(a-13:0/i-22:0); enzyme: 1-acyl-sn-glycerol-3-phosphate acyltransferase epsilon (AGPAT5)
4. Cytidine triphosphate + PA(a-13:0/i-22:0) => CDP-DG(a-13:0/i-22:0) + Pyrophosphate; enzyme: Phosphatidate cytidylyltransferase 2 (CDS2); EC 2.7.7.41
5. CDP-DG(a-13:0/i-22:0) + Glycerol 3-phosphate => PGP(a-13:0/i-22:0) + Cytidine monophosphate; enzyme: CDP-diacylglycerol--glycerol-3-phosphate 3-phosphatidyltransferase, mitochondrial (PGS1); EC 2.7.8.5
6. PGP(a-13:0/i-22:0) + Water => PG(a-13:0/i-22:0) + Phosphate; enzyme: Phosphatidylglycerophosphatase and protein-tyrosine phosphatase 1 (PTPMT1)
7. PG(a-13:0/i-22:0) + CDP-DG(i-17:0/a-17:0) => Cytidine monophosphate + CL(a-13:0/i-22:0/i-17:0/a-17:0); enzyme: Cardiolipin synthase (CRLS1)

## Linked pathways
Glycolysis via Dihydroxyacetone phosphate

## References
PMID 16678169, PMID 21173190, PMID 22409430, PMID 18238778, PMID 16460752, PMID 24549054, PMID 7772607, PMID 14702039, PMID 17974005